Pathway: Metabolic pathways - Brevundimonas sp. GW460-12-10-14-LB2 (part 1 of 7)
KEGG pathway brg01100
Organism: Brevundimonas sp. GW460-12-10-14-LB2 (Prokaryotes > Bacteria > Alphaproteobacteria > Brevundimonas)
Derived from the reference map by orthology, which does not show that the pathway is active here.
Class: Pathway map

Fatty acid biosynthesis, elongation (module M00083, complete in this genome):
(1) Acetyl-[acyl-carrier protein] + Malonyl-[acyl-carrier protein] <=> Acetoacetyl-[acp]. Acetyl-[acyl-carrier protein] + Malonyl-[acyl-carrier protein] <=> Acetoacetyl-[acp] + CO2 + Acyl-carrier protein (R04355, EC 2.3.1.179, 2.3.1.41). Catalysed by 3-oxoacyl-[acyl-carrier-protein] synthase I: A4249_12355; 3-oxoacyl-[acyl-carrier-protein] synthase II: A4249_06795.
(2) Acetoacetyl-[acp] <=> (3R)-3-Hydroxybutanoyl-[acyl-carrier protein]. (3R)-3-Hydroxybutanoyl-[acyl-carrier protein] + NADP+ <=> Acetoacetyl-[acp] + NADPH + H+ (R04533, EC 1.1.1.100). Catalysed by 3-oxoacyl-[acyl-carrier protein] reductase: A4249_06805, fabG (A4249_09505), A4249_12230.
(3) (3R)-3-Hydroxybutanoyl-[acyl-carrier protein] <=> But-2-enoyl-[acyl-carrier protein]. (3R)-3-Hydroxybutanoyl-[acyl-carrier protein] <=> But-2-enoyl-[acyl-carrier protein] + H2O (R04428, EC 4.2.1.59). Catalysed by 3-hydroxyacyl-[acyl-carrier protein] dehydratase / trans-2-decenoyl-[acyl-carrier protein] isomerase: A4249_12360; 3-hydroxyacyl-[acyl-carrier-protein] dehydratase: A4249_06225.
(4) But-2-enoyl-[acyl-carrier protein] <=> Butyryl-[acp]. Butyryl-[acp] + NAD+ <=> But-2-enoyl-[acyl-carrier protein] + NADH + H+ (R04429, EC 1.3.1.9). Catalysed by enoyl-[acyl-carrier protein] reductase I: A4249_14885. Alternatively: Butyryl-[acp] + NADP+ <=> But-2-enoyl-[acyl-carrier protein] + NADPH + H+ (R04430, EC 1.3.1.10). Catalysed by enoyl-[acyl-carrier protein] reductase I: A4249_14885.
(5) Butyryl-[acp] + Malonyl-[acyl-carrier protein] <=> 3-Oxohexanoyl-[acp]. Butyryl-[acp] + Malonyl-[acyl-carrier protein] <=> 3-Oxohexanoyl-[acp] + CO2 + Acyl-carrier protein (R04952, EC 2.3.1.179, 2.3.1.41). Catalysed by 3-oxoacyl-[acyl-carrier-protein] synthase I: A4249_12355; 3-oxoacyl-[acyl-carrier-protein] synthase II: A4249_06795.
(6) 3-Oxohexanoyl-[acp] <=> (3R)-3-Hydroxyhexanoyl-[acyl-carrier protein]. (3R)-3-Hydroxyhexanoyl-[acyl-carrier protein] + NADP+ <=> 3-Oxohexanoyl-[acp] + NADPH + H+ (R04953, EC 1.1.1.100). Catalysed by 3-oxoacyl-[acyl-carrier protein] reductase: A4249_06805, fabG, A4249_12230.
(7) (3R)-3-Hydroxyhexanoyl-[acyl-carrier protein] <=> trans-Hex-2-enoyl-[acp]. (3R)-3-Hydroxyhexanoyl-[acyl-carrier protein] <=> trans-Hex-2-enoyl-[acp] + H2O (R04954, EC 4.2.1.59). Catalysed by 3-hydroxyacyl-[acyl-carrier protein] dehydratase / trans-2-decenoyl-[acyl-carrier protein] isomerase: A4249_12360; 3-hydroxyacyl-[acyl-carrier-protein] dehydratase: A4249_06225.
(8) trans-Hex-2-enoyl-[acp] <=> Hexanoyl-[acp]. Hexanoyl-[acp] + NAD+ <=> trans-Hex-2-enoyl-[acp] + NADH + H+ (R04955, EC 1.3.1.9). Catalysed by enoyl-[acyl-carrier protein] reductase I: A4249_14885. Alternatively: Hexanoyl-[acp] + NADP+ <=> trans-Hex-2-enoyl-[acp] + NADPH + H+ (R04956, EC 1.3.1.10). Catalysed by enoyl-[acyl-carrier protein] reductase I: A4249_14885.
(9) Hexanoyl-[acp] + Malonyl-[acyl-carrier protein] <=> 3-Oxooctanoyl-[acp]. Hexanoyl-[acp] + Malonyl-[acyl-carrier protein] <=> 3-Oxooctanoyl-[acp] + CO2 + Acyl-carrier protein (R04957, EC 2.3.1.179, 2.3.1.41). Catalysed by 3-oxoacyl-[acyl-carrier-protein] synthase I: A4249_12355; 3-oxoacyl-[acyl-carrier-protein] synthase II: A4249_06795.
(10) 3-Oxooctanoyl-[acp] <=> (3R)-3-Hydroxyoctanoyl-[acyl-carrier protein]. (3R)-3-Hydroxyoctanoyl-[acyl-carrier protein] + NADP+ <=> 3-Oxooctanoyl-[acp] + NADPH + H+ (R04536, EC 1.1.1.100). Catalysed by 3-oxoacyl-[acyl-carrier protein] reductase: A4249_06805, fabG, A4249_12230.
(11) (3R)-3-Hydroxyoctanoyl-[acyl-carrier protein] <=> trans-Oct-2-enoyl-[acp]. (3R)-3-Hydroxyoctanoyl-[acyl-carrier protein] <=> trans-Oct-2-enoyl-[acp] + H2O (R04537, EC 4.2.1.59). Catalysed by 3-hydroxyacyl-[acyl-carrier protein] dehydratase / trans-2-decenoyl-[acyl-carrier protein] isomerase: A4249_12360; 3-hydroxyacyl-[acyl-carrier-protein] dehydratase: A4249_06225.
(12) trans-Oct-2-enoyl-[acp] <=> Octanoyl-[acp]. Octanoyl-[acp] + NAD+ <=> trans-Oct-2-enoyl-[acp] + NADH + H+ (R04958, EC 1.3.1.9). Catalysed by enoyl-[acyl-carrier protein] reductase I: A4249_14885. Alternatively: Octanoyl-[acp] + NADP+ <=> trans-Oct-2-enoyl-[acp] + NADPH + H+ (R04959, EC 1.3.1.10). Catalysed by enoyl-[acyl-carrier protein] reductase I: A4249_14885.
(13) Octanoyl-[acp] + Malonyl-[acyl-carrier protein] <=> 3-Oxodecanoyl-[acp]. Octanoyl-[acp] + Malonyl-[acyl-carrier protein] <=> 3-Oxodecanoyl-[acp] + CO2 + Acyl-carrier protein (R04960, EC 2.3.1.179, 2.3.1.41). Catalysed by 3-oxoacyl-[acyl-carrier-protein] synthase I: A4249_12355; 3-oxoacyl-[acyl-carrier-protein] synthase II: A4249_06795.
(14) 3-Oxodecanoyl-[acp] <=> (3R)-3-Hydroxydecanoyl-[acyl-carrier protein]. (3R)-3-Hydroxydecanoyl-[acyl-carrier protein] + NADP+ <=> 3-Oxodecanoyl-[acp] + NADPH (R04534, EC 1.1.1.100). Catalysed by 3-oxoacyl-[acyl-carrier protein] reductase: A4249_06805, fabG, A4249_12230.
(15) (3R)-3-Hydroxydecanoyl-[acyl-carrier protein] <=> trans-Dec-2-enoyl-[acp]. (3R)-3-Hydroxydecanoyl-[acyl-carrier protein] <=> trans-Dec-2-enoyl-[acp] + H2O (R04535, EC 4.2.1.59). Catalysed by 3-hydroxyacyl-[acyl-carrier protein] dehydratase / trans-2-decenoyl-[acyl-carrier protein] isomerase: A4249_12360; 3-hydroxyacyl-[acyl-carrier-protein] dehydratase: A4249_06225.
(16) trans-Dec-2-enoyl-[acp] <=> Decanoyl-[acp]. Decanoyl-[acp] + NAD+ <=> trans-Dec-2-enoyl-[acp] + NADH + H+ (R04961, EC 1.3.1.9). Catalysed by enoyl-[acyl-carrier protein] reductase I: A4249_14885. Alternatively: Decanoyl-[acp] + NADP+ <=> trans-Dec-2-enoyl-[acp] + NADPH + H+ (R04962, EC 1.3.1.10). Catalysed by enoyl-[acyl-carrier protein] reductase I: A4249_14885.
(17) Decanoyl-[acp] + Malonyl-[acyl-carrier protein] <=> 3-Oxododecanoyl-[acp]. Decanoyl-[acp] + Malonyl-[acyl-carrier protein] <=> 3-Oxododecanoyl-[acp] + CO2 + Acyl-carrier protein (R04963, EC 2.3.1.179, 2.3.1.41). Catalysed by 3-oxoacyl-[acyl-carrier-protein] synthase I: A4249_12355; 3-oxoacyl-[acyl-carrier-protein] synthase II: A4249_06795.
(18) 3-Oxododecanoyl-[acp] <=> (3R)-3-Hydroxydodecanoyl-[acyl-carrier protein]. (3R)-3-Hydroxydodecanoyl-[acyl-carrier protein] + NADP+ <=> 3-Oxododecanoyl-[acp] + NADPH + H+ (R04964, EC 1.1.1.100). Catalysed by 3-oxoacyl-[acyl-carrier protein] reductase: A4249_06805, fabG, A4249_12230.
(19) (3R)-3-Hydroxydodecanoyl-[acyl-carrier protein] <=> trans-Dodec-2-enoyl-[acp]. (3R)-3-Hydroxydodecanoyl-[acyl-carrier protein] <=> trans-Dodec-2-enoyl-[acp] + H2O (R04965, EC 4.2.1.59). Catalysed by 3-hydroxyacyl-[acyl-carrier protein] dehydratase / trans-2-decenoyl-[acyl-carrier protein] isomerase: A4249_12360; 3-hydroxyacyl-[acyl-carrier-protein] dehydratase: A4249_06225.
(20) trans-Dodec-2-enoyl-[acp] <=> Dodecanoyl-[acyl-carrier protein]. Dodecanoyl-[acyl-carrier protein] + NAD+ <=> trans-Dodec-2-enoyl-[acp] + NADH + H+ (R04724, EC 1.3.1.9). Catalysed by enoyl-[acyl-carrier protein] reductase I: A4249_14885. Alternatively: Dodecanoyl-[acyl-carrier protein] + NADP+ <=> trans-Dodec-2-enoyl-[acp] + NADPH + H+ (R04725, EC 1.3.1.10). Catalysed by enoyl-[acyl-carrier protein] reductase I: A4249_14885.
(21) Dodecanoyl-[acyl-carrier protein] + Malonyl-[acyl-carrier protein] <=> 3-Oxotetradecanoyl-[acp]. Dodecanoyl-[acyl-carrier protein] + Malonyl-[acyl-carrier protein] <=> 3-Oxotetradecanoyl-[acp] + CO2 + Acyl-carrier protein (R04726, EC 2.3.1.179, 2.3.1.41). Catalysed by 3-oxoacyl-[acyl-carrier-protein] synthase I: A4249_12355; 3-oxoacyl-[acyl-carrier-protein] synthase II: A4249_06795.
(22) 3-Oxotetradecanoyl-[acp] <=> (3R)-3-Hydroxytetradecanoyl-[acyl-carrier protein]. (3R)-3-Hydroxytetradecanoyl-[acyl-carrier protein] + NADP+ <=> 3-Oxotetradecanoyl-[acp] + NADPH + H+ (R04566, EC 1.1.1.100). Catalysed by 3-oxoacyl-[acyl-carrier protein] reductase: A4249_06805, fabG, A4249_12230.
(23) (3R)-3-Hydroxytetradecanoyl-[acyl-carrier protein] <=> trans-Tetradec-2-enoyl-[acp]. (3R)-3-Hydroxytetradecanoyl-[acyl-carrier protein] <=> trans-Tetradec-2-enoyl-[acp] + H2O (R04568, EC 4.2.1.59). Catalysed by 3-hydroxyacyl-[acyl-carrier protein] dehydratase / trans-2-decenoyl-[acyl-carrier protein] isomerase: A4249_12360; 3-hydroxyacyl-[acyl-carrier-protein] dehydratase: A4249_06225.
(24) trans-Tetradec-2-enoyl-[acp] <=> Tetradecanoyl-[acp]. Tetradecanoyl-[acp] + NAD+ <=> trans-Tetradec-2-enoyl-[acp] + NADH + H+ (R04966, EC 1.3.1.9). Catalysed by enoyl-[acyl-carrier protein] reductase I: A4249_14885. Alternatively: Tetradecanoyl-[acp] + NADP+ <=> trans-Tetradec-2-enoyl-[acp] + NADPH + H+ (R04967, EC 1.3.1.10). Catalysed by enoyl-[acyl-carrier protein] reductase I: A4249_14885.
(25) Tetradecanoyl-[acp] + Malonyl-[acyl-carrier protein] <=> 3-Oxohexadecanoyl-[acp]. Tetradecanoyl-[acp] + Malonyl-[acyl-carrier protein] <=> 3-Oxohexadecanoyl-[acp] + CO2 + Acyl-carrier protein (R04968, EC 2.3.1.179, 2.3.1.41). Catalysed by 3-oxoacyl-[acyl-carrier-protein] synthase I: A4249_12355; 3-oxoacyl-[acyl-carrier-protein] synthase II: A4249_06795.
(26) 3-Oxohexadecanoyl-[acp] <=> (3R)-3-Hydroxypalmitoyl-[acyl-carrier protein]. (3R)-3-Hydroxypalmitoyl-[acyl-carrier protein] + NADP+ <=> 3-Oxohexadecanoyl-[acp] + NADPH + H+ (R04543, EC 1.1.1.100). Catalysed by 3-oxoacyl-[acyl-carrier protein] reductase: A4249_06805, fabG, A4249_12230.
(27) (3R)-3-Hydroxypalmitoyl-[acyl-carrier protein] <=> trans-Hexadec-2-enoyl-[acp]. (3R)-3-Hydroxypalmitoyl-[acyl-carrier protein] <=> trans-Hexadec-2-enoyl-[acp] + H2O (R04544, EC 4.2.1.59). Catalysed by 3-hydroxyacyl-[acyl-carrier protein] dehydratase / trans-2-decenoyl-[acyl-carrier protein] isomerase: A4249_12360; 3-hydroxyacyl-[acyl-carrier-protein] dehydratase: A4249_06225.
(28) trans-Hexadec-2-enoyl-[acp] <=> Hexadecanoyl-[acp]. Hexadecanoyl-[acp] + NAD+ <=> trans-Hexadec-2-enoyl-[acp] + NADH + H+ (R04969, EC 1.3.1.9). Catalysed by enoyl-[acyl-carrier protein] reductase I: A4249_14885. Alternatively: Hexadecanoyl-[acp] + NADP+ <=> trans-Hexadec-2-enoyl-[acp] + NADPH + H+ (R04970, EC 1.3.1.10). Catalysed by enoyl-[acyl-carrier protein] reductase I: A4249_14885.

beta-Oxidation (module M00087, complete in this genome):
(1) Palmitoyl-CoA <=> trans-Hexadec-2-enoyl-CoA. Palmitoyl-CoA + FAD <=> trans-Hexadec-2-enoyl-CoA + FADH2 (R01279, EC 1.3.8.7, 1.3.8.8). Catalysed by acyl-CoA dehydrogenase: A4249_06525; long-chain-acyl-CoA dehydrogenase: A4249_00370.
(2) trans-Hexadec-2-enoyl-CoA <=> (S)-3-Hydroxyhexadecanoyl-CoA. (S)-3-Hydroxyhexadecanoyl-CoA <=> trans-Hexadec-2-enoyl-CoA + H2O (R04738, EC 4.2.1.17). Catalysed by 3-hydroxyacyl-CoA dehydrogenase / enoyl-CoA hydratase / 3-hydroxybutyryl-CoA epimerase: A4249_12615.
(3) (S)-3-Hydroxyhexadecanoyl-CoA <=> 3-Oxopalmitoyl-CoA. (S)-3-Hydroxyhexadecanoyl-CoA + NAD+ <=> 3-Oxopalmitoyl-CoA + NADH + H+ (R04737, EC 1.1.1.35). Catalysed by 3-hydroxyacyl-CoA dehydrogenase / enoyl-CoA hydratase / 3-hydroxybutyryl-CoA epimerase: A4249_12615.
(4) 3-Oxopalmitoyl-CoA <=> Tetradecanoyl-CoA + Acetyl-CoA. Tetradecanoyl-CoA + Acetyl-CoA <=> CoA + 3-Oxopalmitoyl-CoA (R03991, EC 2.3.1.16). Catalysed by acetyl-CoA acyltransferase: A4249_11170.
(5) Tetradecanoyl-CoA <=> trans-Tetradec-2-enoyl-CoA. Tetradecanoyl-CoA + FAD <=> trans-Tetradec-2-enoyl-CoA + FADH2 (R03990, EC 1.3.8.7, 1.3.8.8). Catalysed by acyl-CoA dehydrogenase: A4249_06525; long-chain-acyl-CoA dehydrogenase: A4249_00370.
(6) trans-Tetradec-2-enoyl-CoA <=> (S)-3-Hydroxytetradecanoyl-CoA. (S)-3-Hydroxytetradecanoyl-CoA <=> trans-Tetradec-2-enoyl-CoA + H2O (R04740, EC 4.2.1.17). Catalysed by 3-hydroxyacyl-CoA dehydrogenase / enoyl-CoA hydratase / 3-hydroxybutyryl-CoA epimerase: A4249_12615.
(7) (S)-3-Hydroxytetradecanoyl-CoA <=> 3-Oxotetradecanoyl-CoA. (S)-3-Hydroxytetradecanoyl-CoA + NAD+ <=> 3-Oxotetradecanoyl-CoA + NADH (R04739, EC 1.1.1.35). Catalysed by 3-hydroxyacyl-CoA dehydrogenase / enoyl-CoA hydratase / 3-hydroxybutyryl-CoA epimerase: A4249_12615.
(8) 3-Oxotetradecanoyl-CoA <=> Lauroyl-CoA + Acetyl-CoA. Lauroyl-CoA + Acetyl-CoA <=> CoA + 3-Oxotetradecanoyl-CoA (R03858, EC 2.3.1.16). Catalysed by acetyl-CoA acyltransferase: A4249_11170.
(9) Lauroyl-CoA <=> 2-trans-Dodecenoyl-CoA. Lauroyl-CoA + FAD <=> 2-trans-Dodecenoyl-CoA + FADH2 (R03857, EC 1.3.8.7, 1.3.8.8). Catalysed by acyl-CoA dehydrogenase: A4249_06525; long-chain-acyl-CoA dehydrogenase: A4249_00370.
(10) 2-trans-Dodecenoyl-CoA <=> (S)-3-Hydroxydodecanoyl-CoA. (S)-3-Hydroxydodecanoyl-CoA <=> 2-trans-Dodecenoyl-CoA + H2O (R04170, EC 4.2.1.17). Catalysed by 3-hydroxyacyl-CoA dehydrogenase / enoyl-CoA hydratase / 3-hydroxybutyryl-CoA epimerase: A4249_12615.
(11) (S)-3-Hydroxydodecanoyl-CoA <=> 3-Oxododecanoyl-CoA. (S)-3-Hydroxydodecanoyl-CoA + NAD+ <=> 3-Oxododecanoyl-CoA + NADH + H+ (R04741, EC 1.1.1.35). Catalysed by 3-hydroxyacyl-CoA dehydrogenase / enoyl-CoA hydratase / 3-hydroxybutyryl-CoA epimerase: A4249_12615.
(12) 3-Oxododecanoyl-CoA <=> Decanoyl-CoA + Acetyl-CoA. Decanoyl-CoA + Acetyl-CoA <=> CoA + 3-Oxododecanoyl-CoA (R04742, EC 2.3.1.16). Catalysed by acetyl-CoA acyltransferase: A4249_11170.
(13) Decanoyl-CoA <=> trans-Dec-2-enoyl-CoA. Decanoyl-CoA + FAD <=> trans-Dec-2-enoyl-CoA + FADH2 (R04754, EC 1.3.8.7, 1.3.8.8). Catalysed by acyl-CoA dehydrogenase: A4249_06525; long-chain-acyl-CoA dehydrogenase: A4249_00370.
(14) trans-Dec-2-enoyl-CoA <=> (S)-Hydroxydecanoyl-CoA. (S)-Hydroxydecanoyl-CoA <=> trans-Dec-2-enoyl-CoA + H2O (R04744, EC 4.2.1.17). Catalysed by 3-hydroxyacyl-CoA dehydrogenase / enoyl-CoA hydratase / 3-hydroxybutyryl-CoA epimerase: A4249_12615.
(15) (S)-Hydroxydecanoyl-CoA <=> 3-Oxodecanoyl-CoA. Reaction R04743. No gene is listed for this step.
(16) 3-Oxodecanoyl-CoA <=> Octanoyl-CoA + Acetyl-CoA. Octanoyl-CoA + Acetyl-CoA <=> CoA + 3-Oxodecanoyl-CoA (R03778, EC 2.3.1.16). Catalysed by acetyl-CoA acyltransferase: A4249_11170.
(17) Octanoyl-CoA <=> trans-Oct-2-enoyl-CoA. Octanoyl-CoA + FAD <=> trans-Oct-2-enoyl-CoA + FADH2 (R03777, EC 1.3.8.7, 1.3.8.8). Catalysed by acyl-CoA dehydrogenase: A4249_06525; long-chain-acyl-CoA dehydrogenase: A4249_00370.
(18) trans-Oct-2-enoyl-CoA <=> (S)-3-Hydroxyoctanoyl-CoA. (S)-3-Hydroxyoctanoyl-CoA <=> trans-Oct-2-enoyl-CoA + H2O (R04746, EC 4.2.1.17). Catalysed by 3-hydroxyacyl-CoA dehydrogenase / enoyl-CoA hydratase / 3-hydroxybutyryl-CoA epimerase: A4249_12615.
(19) (S)-3-Hydroxyoctanoyl-CoA <=> 3-Oxooctanoyl-CoA. (S)-3-Hydroxyoctanoyl-CoA + NAD+ <=> 3-Oxooctanoyl-CoA + NADH + H+ (R04745, EC 1.1.1.35). Catalysed by 3-hydroxyacyl-CoA dehydrogenase / enoyl-CoA hydratase / 3-hydroxybutyryl-CoA epimerase: A4249_12615.
(20) 3-Oxooctanoyl-CoA <=> Hexanoyl-CoA + Acetyl-CoA. Hexanoyl-CoA + Acetyl-CoA <=> CoA + 3-Oxooctanoyl-CoA (R04747, EC 2.3.1.16). Catalysed by acetyl-CoA acyltransferase: A4249_11170.
(21) Hexanoyl-CoA <=> trans-Hex-2-enoyl-CoA. Hexanoyl-CoA + FAD <=> trans-Hex-2-enoyl-CoA + FADH2 (R04751, EC 1.3.8.7, 1.3.8.8). Catalysed by acyl-CoA dehydrogenase: A4249_06525; long-chain-acyl-CoA dehydrogenase: A4249_00370.
(22) trans-Hex-2-enoyl-CoA <=> (S)-Hydroxyhexanoyl-CoA. (S)-Hydroxyhexanoyl-CoA <=> trans-Hex-2-enoyl-CoA + H2O (R04749, EC 4.2.1.17). Catalysed by 3-hydroxyacyl-CoA dehydrogenase / enoyl-CoA hydratase / 3-hydroxybutyryl-CoA epimerase: A4249_12615.
(23) (S)-Hydroxyhexanoyl-CoA <=> 3-Oxohexanoyl-CoA. (S)-Hydroxyhexanoyl-CoA + NAD+ <=> 3-Oxohexanoyl-CoA + NADH + H+ (R04748, EC 1.1.1.35). Catalysed by 3-hydroxyacyl-CoA dehydrogenase / enoyl-CoA hydratase / 3-hydroxybutyryl-CoA epimerase: A4249_12615.
(24) 3-Oxohexanoyl-CoA <=> Butanoyl-CoA + Acetyl-CoA. Acetyl-CoA + Butanoyl-CoA <=> CoA + 3-Oxohexanoyl-CoA (R01177, EC 2.3.1.16, 2.3.1.9). Catalysed by acetyl-CoA C-acetyltransferase: A4249_10475, A4249_11170, A4249_12610, A4249_14645.
(25) Butanoyl-CoA <=> Crotonoyl-CoA. Butanoyl-CoA + FAD <=> FADH2 + Crotonoyl-CoA (R01175, EC 1.3.8.7). Catalysed by acyl-CoA dehydrogenase: A4249_06525.
(26) Crotonoyl-CoA <=> (S)-3-Hydroxybutanoyl-CoA. (S)-3-Hydroxybutanoyl-CoA <=> Crotonoyl-CoA + H2O (R03026, EC 4.2.1.17). Catalysed by 3-hydroxyacyl-CoA dehydrogenase / enoyl-CoA hydratase / 3-hydroxybutyryl-CoA epimerase: A4249_12615.
(27) (S)-3-Hydroxybutanoyl-CoA <=> Acetoacetyl-CoA. (S)-3-Hydroxybutanoyl-CoA + NAD+ <=> Acetoacetyl-CoA + NADH + H+ (R01975, EC 1.1.1.35). Catalysed by 3-hydroxyacyl-CoA dehydrogenase / enoyl-CoA hydratase / 3-hydroxybutyryl-CoA epimerase: A4249_12615.
(28) Acetoacetyl-CoA <=> Acetyl-CoA. 2 Acetyl-CoA <=> CoA + Acetoacetyl-CoA (R00238, EC 2.3.1.16, 2.3.1.9). Catalysed by acetyl-CoA C-acetyltransferase: A4249_10475, A4249_11170, A4249_12610, A4249_14645.

De novo purine biosynthesis, PRPP + glutamine => IMP (module M00048, complete in this genome):
(1) 5-Phospho-alpha-D-ribose 1-diphosphate + L-Glutamine <=> 5-Phosphoribosylamine. 5-Phosphoribosylamine + Diphosphate + L-Glutamate <=> L-Glutamine + 5-Phospho-alpha-D-ribose 1-diphosphate + H2O (R01072, EC 2.4.2.14). Catalysed by amidophosphoribosyltransferase: A4249_03740.
(2) 5-Phosphoribosylamine <=> 5'-Phosphoribosylglycinamide. ATP + 5-Phosphoribosylamine + Glycine <=> ADP + Orthophosphate + 5'-Phosphoribosylglycinamide (R04144, EC 6.3.4.13). Catalysed by phosphoribosylamine---glycine ligase: A4249_09260.
(3) 5'-Phosphoribosylglycinamide <=> 5'-Phosphoribosyl-N-formylglycinamide. 10-Formyltetrahydrofolate + 5'-Phosphoribosylglycinamide <=> Tetrahydrofolate + 5'-Phosphoribosyl-N-formylglycinamide (R04325, EC 2.1.2.2). Catalysed by phosphoribosylglycinamide formyltransferase 1: A4249_08225. Alternatively: Formate + ATP + 5'-Phosphoribosylglycinamide <=> ADP + Orthophosphate + 5'-Phosphoribosyl-N-formylglycinamide (R06974, EC 6.3.1.21). Catalysed by phosphoribosylglycinamide formyltransferase 2: A4249_00765.
(4) 5'-Phosphoribosyl-N-formylglycinamide <=> 2-(Formamido)-N1-(5'-phosphoribosyl)acetamidine. ATP + 5'-Phosphoribosyl-N-formylglycinamide + L-Glutamine + H2O <=> ADP + Orthophosphate + 2-(Formamido)-N1-(5'-phosphoribosyl)acetamidine + L-Glutamate (R04463, EC 6.3.5.3). Catalysed by phosphoribosylformylglycinamidine synthase subunit PurS: A4249_00885; phosphoribosylformylglycinamidine synthase subunit PurQ / glutaminase: A4249_00870; phosphoribosylformylglycinamidine synthase subunit PurL: A4249_00840.
(5) 2-(Formamido)-N1-(5'-phosphoribosyl)acetamidine <=> Aminoimidazole ribotide. ATP + 2-(Formamido)-N1-(5'-phosphoribosyl)acetamidine <=> ADP + Orthophosphate + Aminoimidazole ribotide (R04208, EC 6.3.3.1). Catalysed by phosphoribosylformylglycinamidine cyclo-ligase: A4249_08215.
(6) Aminoimidazole ribotide <=> 5-Carboxyamino-1-(5-phospho-D-ribosyl)imidazole. ATP + Aminoimidazole ribotide + HCO3- <=> ADP + Orthophosphate + 5-Carboxyamino-1-(5-phospho-D-ribosyl)imidazole (R07404, EC 6.3.4.18). Catalysed by 5-(carboxyamino)imidazole ribonucleotide synthase: A4249_08940.
(7) 5-Carboxyamino-1-(5-phospho-D-ribosyl)imidazole <=> 1-(5-Phospho-D-ribosyl)-5-amino-4-imidazolecarboxylate (R07405, EC 5.4.99.18). Catalysed by 5-(carboxyamino)imidazole ribonucleotide mutase: purE (A4249_08945).
(8) 1-(5-Phospho-D-ribosyl)-5-amino-4-imidazolecarboxylate <=> 1-(5'-Phosphoribosyl)-5-amino-4-(N-succinocarboxamide)-imidazole. ATP + 1-(5-Phospho-D-ribosyl)-5-amino-4-imidazolecarboxylate + L-Aspartate <=> ADP + Orthophosphate + 1-(5'-Phosphoribosyl)-5-amino-4-(N-succinocarboxamide)-imidazole (R04591, EC 6.3.2.6). Catalysed by phosphoribosylaminoimidazole-succinocarboxamide synthase: A4249_00890.
(9) 1-(5'-Phosphoribosyl)-5-amino-4-(N-succinocarboxamide)-imidazole <=> 1-(5'-Phosphoribosyl)-5-amino-4-imidazolecarboxamide. 1-(5'-Phosphoribosyl)-5-amino-4-(N-succinocarboxamide)-imidazole <=> Fumarate + 1-(5'-Phosphoribosyl)-5-amino-4-imidazolecarboxamide (R04559, EC 4.3.2.2). Catalysed by adenylosuccinate lyase: A4249_00920.
(10) 1-(5'-Phosphoribosyl)-5-amino-4-imidazolecarboxamide <=> 1-(5'-Phosphoribosyl)-5-formamido-4-imidazolecarboxamide. 10-Formyltetrahydrofolate + 1-(5'-Phosphoribosyl)-5-amino-4-imidazolecarboxamide <=> Tetrahydrofolate + 1-(5'-Phosphoribosyl)-5-formamido-4-imidazolecarboxamide (R04560, EC 2.1.2.3). Catalysed by phosphoribosylaminoimidazolecarboxamide formyltransferase / IMP cyclohydrolase: purH (A4249_13155).
(11) 1-(5'-Phosphoribosyl)-5-formamido-4-imidazolecarboxamide <=> IMP. IMP + H2O <=> 1-(5'-Phosphoribosyl)-5-formamido-4-imidazolecarboxamide (R01127, EC 3.5.4.10). Catalysed by phosphoribosylaminoimidazolecarboxamide formyltransferase / IMP cyclohydrolase: purH.

Citrate cycle (TCA cycle, Krebs cycle) (module M00009, complete in this genome):
(1) Acetyl-CoA + Oxaloacetate <=> Citrate. Citrate + CoA <=> Acetyl-CoA + H2O + Oxaloacetate (R00351, EC 2.3.3.1). Catalysed by citrate synthase: gltA (A4249_06200).
(2) Citrate <=> Isocitrate. Citrate <=> cis-Aconitate + H2O (R01325, EC 4.2.1.3). Catalysed by aconitate hydratase: A4249_12775. Then: Isocitrate <=> cis-Aconitate + H2O (R01900, EC 4.2.1.3). Catalysed by aconitate hydratase: A4249_12775. Alternatively: Citrate <=> Isocitrate (R01324, EC 4.2.1.3). Catalysed by aconitate hydratase: A4249_12775.
(3) Isocitrate <=> 2-Oxoglutarate. Isocitrate + NADP+ <=> Oxalosuccinate + NADPH + H+ (R01899, EC 1.1.1.42). Catalysed by isocitrate dehydrogenase: A4249_13395. Then: Oxalosuccinate <=> 2-Oxoglutarate + CO2 (R00268, EC 1.1.1.42). Catalysed by isocitrate dehydrogenase: A4249_13395. Alternatively: Isocitrate + NADP+ <=> 2-Oxoglutarate + CO2 + NADPH + H+ (R00267, EC 1.1.1.42). Catalysed by isocitrate dehydrogenase: A4249_13395.
(4) 2-Oxoglutarate + Enzyme N6-(lipoyl)lysine => [Dihydrolipoyllysine-residue succinyltransferase] S-succinyldihydrolipoyllysine. 2-Oxoglutarate + Thiamin diphosphate <=> 3-Carboxy-1-hydroxypropyl-ThPP + CO2 (R00621, EC 1.2.4.2). Catalysed by 2-oxoglutarate dehydrogenase E1 component: sucA (A4249_14435). Then: 3-Carboxy-1-hydroxypropyl-ThPP + Enzyme N6-(lipoyl)lysine <=> [Dihydrolipoyllysine-residue succinyltransferase] S-succinyldihydrolipoyllysine + Thiamin diphosphate (R03316, EC 1.2.4.2). Catalysed by 2-oxoglutarate dehydrogenase E1 component: sucA. Alternatively: 2-Oxoglutarate + Enzyme N6-(lipoyl)lysine <=> [Dihydrolipoyllysine-residue succinyltransferase] S-succinyldihydrolipoyllysine + CO2 (R01700, EC 1.2.4.2). Catalysed by 2-oxoglutarate dehydrogenase E1 component: sucA.
(5) [Dihydrolipoyllysine-residue succinyltransferase] S-succinyldihydrolipoyllysine => Succinyl-CoA + Enzyme N6-(dihydrolipoyl)lysine. Succinyl-CoA + Enzyme N6-(dihydrolipoyl)lysine <=> CoA + [Dihydrolipoyllysine-residue succinyltransferase] S-succinyldihydrolipoyllysine (R02570, EC 2.3.1.61). Catalysed by 2-oxoglutarate dehydrogenase E2 component (dihydrolipoamide succinyltransferase): A4249_14440.
(6) Enzyme N6-(dihydrolipoyl)lysine <=> Enzyme N6-(lipoyl)lysine. Enzyme N6-(dihydrolipoyl)lysine + NAD+ <=> Enzyme N6-(lipoyl)lysine + NADH + H+ (R07618, EC 1.8.1.4). Catalysed by dihydrolipoyl dehydrogenase: A4249_03095, A4249_04955, A4249_12120, A4249_13190.
(7) Succinyl-CoA <=> Succinate. ATP + Succinate + CoA <=> ADP + Orthophosphate + Succinyl-CoA (R00405, EC 6.2.1.5). Catalysed by succinyl-CoA synthetase alpha subunit: A4249_14430; succinyl-CoA synthetase beta subunit: sucC (A4249_14425).
(8) Succinate <=> Fumarate. Quinone + Succinate <=> Hydroquinone + Fumarate (R02164, EC 1.3.5.1). Catalysed by succinate dehydrogenase flavoprotein subunit: A4249_13435; succinate dehydrogenase iron-sulfur subunit: A4249_13440; succinate dehydrogenase cytochrome b subunit: A4249_13425; succinate dehydrogenase membrane anchor subunit: A4249_13430.
(9) Fumarate <=> (S)-Malate. (S)-Malate <=> Fumarate + H2O (R01082, EC 4.2.1.2). Catalysed by fumarate hydratase, class II: fumC (A4249_05010).
(10) (S)-Malate <=> Oxaloacetate. (S)-Malate + NAD+ <=> Oxaloacetate + NADH + H+ (R00342, EC 1.1.1.37). Catalysed by malate dehydrogenase: A4249_01140, A4249_12680.

Histidine biosynthesis, PRPP => histidine (module M00026, complete in this genome):
(1) 5-Phospho-alpha-D-ribose 1-diphosphate <=> 1-(5-Phospho-D-ribosyl)-ATP. 1-(5-Phospho-D-ribosyl)-ATP + Diphosphate <=> ATP + 5-Phospho-alpha-D-ribose 1-diphosphate (R01071, EC 2.4.2.17). Catalysed by ATP phosphoribosyltransferase: A4249_10695.
(2) 1-(5-Phospho-D-ribosyl)-ATP <=> Phosphoribosyl-AMP. 1-(5-Phospho-D-ribosyl)-ATP + H2O <=> Phosphoribosyl-AMP + Diphosphate (R04035, EC 3.6.1.31). Catalysed by phosphoribosyl-AMP cyclohydrolase / phosphoribosyl-ATP pyrophosphohydrolase: A4249_10725.
(3) Phosphoribosyl-AMP <=> 5-(5-Phospho-D-ribosylaminoformimino)-1-(5-phosphoribosyl)-imidazole-4-carboxamide. Phosphoribosyl-AMP + H2O <=> 5-(5-Phospho-D-ribosylaminoformimino)-1-(5-phosphoribosyl)-imidazole-4-carboxamide (R04037, EC 3.5.4.19). Catalysed by phosphoribosyl-AMP cyclohydrolase / phosphoribosyl-ATP pyrophosphohydrolase: A4249_10725.
(4) 5-(5-Phospho-D-ribosylaminoformimino)-1-(5-phosphoribosyl)-imidazole-4-carboxamide <=> N-(5'-Phospho-D-1'-ribulosylformimino)-5-amino-1-(5''-phospho-D-ribosyl)-4-imidazolecarboxamide (R04640, EC 5.3.1.16). Catalysed by phosphoribosylformimino-5-aminoimidazole carboxamide ribotide isomerase: A4249_10715.
(5) N-(5'-Phospho-D-1'-ribulosylformimino)-5-amino-1-(5''-phospho-D-ribosyl)-4-imidazolecarboxamide <=> D-erythro-1-(Imidazol-4-yl)glycerol 3-phosphate. N-(5'-Phospho-D-1'-ribulosylformimino)-5-amino-1-(5''-phospho-D-ribosyl)-4-imidazolecarboxamide + L-Glutamine <=> D-erythro-1-(Imidazol-4-yl)glycerol 3-phosphate + 1-(5'-Phosphoribosyl)-5-amino-4-imidazolecarboxamide + L-Glutamate (R04558, EC 4.3.2.10). Catalysed by imidazole glycerol-phosphate synthase subunit HisF: A4249_10720; imidazole glycerol-phosphate synthase subunit HisH: hisH (A4249_10710).
(6) D-erythro-1-(Imidazol-4-yl)glycerol 3-phosphate <=> 3-(Imidazol-4-yl)-2-oxopropyl phosphate. D-erythro-1-(Imidazol-4-yl)glycerol 3-phosphate <=> 3-(Imidazol-4-yl)-2-oxopropyl phosphate + H2O (R03457, EC 4.2.1.19). Catalysed by imidazoleglycerol-phosphate dehydratase / histidinol-phosphatase: A4249_10705.
(7) 3-(Imidazol-4-yl)-2-oxopropyl phosphate <=> L-Histidinol phosphate. L-Histidinol phosphate + 2-Oxoglutarate <=> 3-(Imidazol-4-yl)-2-oxopropyl phosphate + L-Glutamate (R03243, EC 2.6.1.9). Catalysed by histidinol-phosphate aminotransferase: A4249_11455.
(8) L-Histidinol phosphate <=> L-Histidinol. L-Histidinol phosphate + H2O <=> L-Histidinol + Orthophosphate (R03013, EC 3.1.3.15). Catalysed by imidazoleglycerol-phosphate dehydratase / histidinol-phosphatase: A4249_10705.
(9) L-Histidinol <=> L-Histidinal. L-Histidinol + NAD+ <=> L-Histidinal + NADH + H+ (R03012, EC 1.1.1.23). Catalysed by histidinol dehydrogenase: A4249_10700.
(10) L-Histidinal <=> L-Histidine. L-Histidinal + H2O + NAD+ <=> L-Histidine + NADH + H+ (R01163, EC 1.1.1.23). Catalysed by histidinol dehydrogenase: A4249_10700.

Lysine biosynthesis, succinyl-DAP pathway, aspartate => lysine (module M00016, complete in this genome):
(1) L-Aspartate <=> 4-Phospho-L-aspartate. ATP + L-Aspartate <=> ADP + 4-Phospho-L-aspartate (R00480, EC 2.7.2.4). Catalysed by aspartate kinase: A4249_14495.
(2) 4-Phospho-L-aspartate <=> L-Aspartate 4-semialdehyde. L-Aspartate 4-semialdehyde + Orthophosphate + NADP+ <=> 4-Phospho-L-aspartate + NADPH + H+ (R02291, EC 1.2.1.11). Catalysed by aspartate-semialdehyde dehydrogenase: A4249_12350, A4249_12695.
(3) L-Aspartate 4-semialdehyde <=> (2S,4S)-4-Hydroxy-2,3,4,5-tetrahydrodipicolinate. L-Aspartate 4-semialdehyde + Pyruvate <=> (2S,4S)-4-Hydroxy-2,3,4,5-tetrahydrodipicolinate + H2O (R10147, EC 4.3.3.7). Catalysed by 4-hydroxy-tetrahydrodipicolinate synthase: A4249_05480.
(4) (2S,4S)-4-Hydroxy-2,3,4,5-tetrahydrodipicolinate <=> 2,3,4,5-Tetrahydrodipicolinate. 2,3,4,5-Tetrahydrodipicolinate + NAD+ + H2O <=> (2S,4S)-4-Hydroxy-2,3,4,5-tetrahydrodipicolinate + NADH + H+ (R04198, EC 1.17.1.8). Catalysed by 4-hydroxy-tetrahydrodipicolinate reductase: A4249_13650. Alternatively: 2,3,4,5-Tetrahydrodipicolinate + NADP+ + H2O <=> (2S,4S)-4-Hydroxy-2,3,4,5-tetrahydrodipicolinate + NADPH + H+ (R04199, EC 1.17.1.8). Catalysed by 4-hydroxy-tetrahydrodipicolinate reductase: A4249_13650.
(5) 2,3,4,5-Tetrahydrodipicolinate <=> N-Succinyl-2-L-amino-6-oxoheptanedioate. Succinyl-CoA + 2,3,4,5-Tetrahydrodipicolinate + H2O <=> CoA + N-Succinyl-2-L-amino-6-oxoheptanedioate (R04365, EC 2.3.1.117). Catalysed by 2,3,4,5-tetrahydropyridine-2,6-dicarboxylate N-succinyltransferase: A4249_12960.
(6) N-Succinyl-2-L-amino-6-oxoheptanedioate <=> N-Succinyl-LL-2,6-diaminoheptanedioate. N-Succinyl-LL-2,6-diaminoheptanedioate + 2-Oxoglutarate <=> N-Succinyl-2-L-amino-6-oxoheptanedioate + L-Glutamate (R04475, EC 2.6.1.17). Catalysed by acetylornithine/N-succinyldiaminopimelate aminotransferase: A4249_11930.
(7) N-Succinyl-LL-2,6-diaminoheptanedioate <=> LL-2,6-Diaminoheptanedioate. N-Succinyl-LL-2,6-diaminoheptanedioate + H2O <=> Succinate + LL-2,6-Diaminoheptanedioate (R02734, EC 3.5.1.18). Catalysed by succinyl-diaminopimelate desuccinylase: A4249_11975.
(8) LL-2,6-Diaminoheptanedioate <=> meso-2,6-Diaminoheptanedioate (R02735, EC 5.1.1.7). Catalysed by diaminopimelate epimerase: A4249_13295.
(9) meso-2,6-Diaminoheptanedioate <=> L-Lysine. meso-2,6-Diaminoheptanedioate <=> L-Lysine + CO2 (R00451, EC 4.1.1.20). Catalysed by diaminopimelate decarboxylase: A4249_12550.

Leucine degradation, leucine => acetoacetate + acetyl-CoA (module M00036, complete in this genome):
(1) L-Leucine <=> 4-Methyl-2-oxopentanoate. L-Leucine + 2-Oxoglutarate <=> 4-Methyl-2-oxopentanoate + L-Glutamate (R01090, EC 2.6.1.42). Catalysed by branched-chain amino acid aminotransferase: A4249_09825.
(2) 4-Methyl-2-oxopentanoate + Enzyme N6-(lipoyl)lysine => [Dihydrolipoyllysine-residue (2-methylpropanoyl)transferase] S-(3-methylbutanoyl)dihydrolipoyllysine. 4-Methyl-2-oxopentanoate + Thiamin diphosphate <=> 3-Methyl-1-hydroxybutyl-ThPP + CO2 (R07601, EC 1.2.4.4). Catalysed by 2-oxoisovalerate dehydrogenase E1 component subunit alpha: A4249_13205; 2-oxoisovalerate dehydrogenase E1 component subunit beta: A4249_13200. Then: 3-Methyl-1-hydroxybutyl-ThPP + Enzyme N6-(lipoyl)lysine <=> [Dihydrolipoyllysine-residue (2-methylpropanoyl)transferase] S-(3-methylbutanoyl)dihydrolipoyllysine + Thiamin diphosphate (R07602, EC 1.2.4.4). Catalysed by 2-oxoisovalerate dehydrogenase E1 component subunit alpha: A4249_13205; 2-oxoisovalerate dehydrogenase E1 component subunit beta: A4249_13200.
